240612_draft_model (AzizBenA/iABA974_SoF1_GEM): Transport, Inner Membrane (part 1 of 2)
Organism: an organism or community that the file does not name
207 reactions and 134 genes.
The model file names no subsystems; reactions are grouped by the subsystem or pathway that their identifiers have in BiGG, VMH, KEGG or MetaCyc, so a group may be only a fragment of its pathway.

1. 1,2 diacylglycerol transport via flipping (periplasm to cytoplasm, n-C12:0) (12DGR120tipp)
   1,2-Diacyl-sn-glycerol (didodecanoyl, n-C12:0) [periplasm] → 1,2-Diacyl-sn-glycerol (didodecanoyl, n-C12:0) [cytosol]

2. 1,2 diacylglycerol transport via flipping (periplasm to cytoplasm, n-C14:0) (12DGR140tipp)
   1,2-Diacyl-sn-glycerol (ditetradecanoyl, n-C14:0) [periplasm] → 1,2-Diacyl-sn-glycerol (ditetradecanoyl, n-C14:0) [cytosol]

3. 1,2 diacylglycerol transport via flipping (periplasm to cytoplasm, n-C14:1) (12DGR141tipp)
   1,2-Diacyl-sn-glycerol (ditetradec-7-enoyl, n-C14:1) [periplasm] → 1,2-Diacyl-sn-glycerol (ditetradec-7-enoyl, n-C14:1) [cytosol]

4. 1,2 diacylglycerol transport via flipping (periplasm to cytoplasm, n-C16:0) (12DGR160tipp)
   1,2-Diacyl-sn-glycerol (dihexadecanoyl, n-C16:0) [periplasm] → 1,2-Diacyl-sn-glycerol (dihexadecanoyl, n-C16:0) [cytosol]

5. 1,2 diacylglycerol transport via flipping (periplasm to cytoplasm, n-C16:1) (12DGR161tipp)
   1,2-Diacyl-sn-glycerol (dihexadec-9-enoyl, n-C16:1) [periplasm] → 1,2-Diacyl-sn-glycerol (dihexadec-9-enoyl, n-C16:1) [cytosol]

6. 1,2 diacylglycerol transport via flipping (periplasm to cytoplasm, n-C18:0) (12DGR180tipp)
   1,2-Diacyl-sn-glycerol (dioctadecanoyl, n-C18:0) [periplasm] → 1,2-Diacyl-sn-glycerol (dioctadecanoyl, n-C18:0) [cytosol]

7. 1,2 diacylglycerol transport via flipping (periplasm to cytoplasm, n-C18:1) (12DGR181tipp)
   1,2-Diacyl-sn-glycerol (dioctadec-11-enoyl, n-C18:1) [periplasm] → 1,2-Diacyl-sn-glycerol (dioctadec-11-enoyl, n-C18:1) [cytosol]

8. 2 5 diketo D gluconate transport via proton symport  reversible  periplasm (25DKGLCNt2rpp)
   2,5-diketo-D-gluconate [periplasm] + H+ [periplasm] → 2,5-diketo-D-gluconate [cytosol] + H+ [cytosol]

9. 2-Acyl-sn-glycero-3-phosphoethanolamine (n-C16:1) transporter via facilitated diffusion (periplasm) (2AGPE161tipp)
   2-Acyl-sn-glycero-3-phosphoethanolamine (n-C16:1) [periplasm] → 2-Acyl-sn-glycero-3-phosphoethanolamine (n-C16:1) [cytosol]

10. 2-Acyl-sn-glycero-3-phosphoethanolamine (n-C18:1) transporter via facilitated diffusion (periplasm) (2AGPE181tipp)
   2-Acyl-sn-glycero-3-phosphoethanolamine (n-C18:1) [periplasm] → 2-Acyl-sn-glycero-3-phosphoethanolamine (n-C18:1) [cytosol]

11. 2-Acyl-sn-glycero-3-phosphoglycerol (n-C12:0) transporter via facilitated diffusion (periplasm) (2AGPG120tipp)
   2-Acyl-sn-glycero-3-phosphoglycerol (n-C12:0) [periplasm] → 2-Acyl-sn-glycero-3-phosphoglycerol (n-C12:0) [cytosol]

12. 2-Acyl-sn-glycero-3-phosphoglycerol (n-C14:0) transporter via facilitated diffusion (periplasm) (2AGPG140tipp)
   2-Acyl-sn-glycero-3-phosphoglycerol (n-C14:0) [periplasm] → 2-Acyl-sn-glycero-3-phosphoglycerol (n-C14:0) [cytosol]

13. 2-Acyl-sn-glycero-3-phosphoglycerol (n-C14:1) transporter via facilitated diffusion (periplasm) (2AGPG141tipp)
   2-Acyl-sn-glycero-3-phosphoglycerol (n-C14:1) [periplasm] → 2-Acyl-sn-glycero-3-phosphoglycerol (n-C14:1) [cytosol]

14. 2-Acyl-sn-glycero-3-phosphoglycerol (n-C16:0) transporter via facilitated diffusion (periplasm) (2AGPG160tipp)
   2-Acyl-sn-glycero-3-phosphoglycerol (n-C16:0) [periplasm] → 2-Acyl-sn-glycero-3-phosphoglycerol (n-C16:0) [cytosol]

15. 2-Acyl-sn-glycero-3-phosphoglycerol (n-C16:1) transporter via facilitated diffusion (periplasm) (2AGPG161tipp)
   2-Acyl-sn-glycero-3-phosphoglycerol (n-C16:1) [periplasm] → 2-Acyl-sn-glycero-3-phosphoglycerol (n-C16:1) [cytosol]

16. 2-Acyl-sn-glycero-3-phosphoglycerol (n-C18:0) transporter via facilitated diffusion (periplasm) (2AGPG180tipp)
   2-Acyl-sn-glycero-3-phosphoglycerol (n-C18:0) [periplasm] → 2-Acyl-sn-glycero-3-phosphoglycerol (n-C18:0) [cytosol]

17. 2-Acyl-sn-glycero-3-phosphoglycerol (n-C18:1) transporter via facilitated diffusion (periplasm) (2AGPG181tipp)
   2-Acyl-sn-glycero-3-phosphoglycerol (n-C18:1) [periplasm] → 2-Acyl-sn-glycero-3-phosphoglycerol (n-C18:1) [cytosol]

18. 2 ketogluconate transporter (2DHGLCNkt_tpp)
   2-Dehydro-D-gluconate [periplasm] + H+ [periplasm] → 2-Dehydro-D-gluconate [cytosol] + H+ [cytosol]

19. 3,4DHBZ1t LPAREN pp RPAREN (3_4DHBZ1t_pp)
   3,4-Dihydroxybenzoate [periplasm] + H+ [periplasm] → 3,4-Dihydroxybenzoate [cytosol] + H+ [cytosol]
   Genes: AAFOLC_04680

20. 4 hydroxyphenylacetate transport in via proton symport periplasm (4HOXPACt2pp_1)
   4 Hydroxyphenylacetic acid C8H8O3 [periplasm] + H+ [periplasm] → 4 Hydroxyphenylacetic acid C8H8O3 [cytosol] + H+ [cytosol]

21. 4 Oxopentanoate transport via Na symport (4OXPTNtpp)
   4 Oxopentanoate [periplasm] + Sodium [periplasm] → 4 Oxopentanoate [cytosol] + Sodium [cytosol]
   Genes: AAFOLC_19020

22. Acetaldehyde reversible transport (periplasm) (ACALDtpp)
   Acetaldehyde [periplasm] ⇌ Acetaldehyde [cytosol]
   Genes: none (spontaneous)

23. N-Acetyl-D-glucosamine transport via PEP:Pyr PTS  (periplasm) (ACGAptspp)
   N-Acetyl-D-glucosamine [periplasm] + Phosphoenolpyruvate [cytosol] → N-Acetyl-D-glucosamine 6-phosphate [cytosol] + Pyruvate [cytosol]
   Genes: AAFOLC_03625

24. Citrate transport via sodium symport  periplasm (ACONCt4pp)
   Cis-Aconitate [periplasm] + Sodium [periplasm] → Cis-Aconitate [cytosol] + Sodium [cytosol]
   Genes: AAFOLC_20075

25. Cisaconitate transport periplasm (ACONCtupp)
   Cis-Aconitate [periplasm] → Cis-Aconitate [cytosol]
   Genes: AAFOLC_20075

26. Na+/Acetate symport (periplasm) (ACt4pp)
   Acetate [periplasm] + Sodium [periplasm] → Acetate [cytosol] + Sodium [cytosol]
   Genes: AAFOLC_02220

27. Adenine transport via proton symport (reversible) (periplasm) (ADEt2rpp)
   Adenine [periplasm] + H+ [periplasm] → Adenine [cytosol] + H+ [cytosol]
   Genes: AAFOLC_15620

28. AEP transport via ABC system periplasm (AEPabcpp)
   2-Aminoethylphosphonate [periplasm] + ATP [cytosol] + H2O [cytosol] → 2-Aminoethylphosphonate [cytosol] + ADP [cytosol] + H+ [cytosol] + Phosphate [cytosol]
   Genes: AAFOLC_10770 and AAFOLC_10775 and AAFOLC_10780

29. D-alanyl-D-alanine (DalaDala) transport via ABC system (periplasm) (ALAALAabcpp)
   D-Alanyl-D-alanine [periplasm] + ATP [cytosol] + H2O [cytosol] → ADP [cytosol] + D-Alanyl-D-alanine [cytosol] + H+ [cytosol] + Phosphate [cytosol]
   Genes: (AAFOLC_10560 and AAFOLC_10565) or (AAFOLC_10560 and AAFOLC_10565 and AAFOLC_17460) or (AAFOLC_10560 and AAFOLC_10570 and AAFOLC_17460) or (AAFOLC_10565 and AAFOLC_17455 and AAFOLC_17465) or (AAFOLC_10565 and AAFOLC_17455 and AAFOLC_17460 and AAFOLC_17465)

30. Arsenate reversible transport via symport (periplasm) (ASO4rt2rpp)
   Arsenate [periplasm] + H+ [periplasm] → Arsenate [cytosol] + H+ [cytosol]

31. L-aspartate transport via ABC system (periplasm) (ASPabcpp), EC 3.6.3.21
   L-Aspartate [periplasm] + ATP [cytosol] + H2O [cytosol] → ADP [cytosol] + L-Aspartate [cytosol] + H+ [cytosol] + Phosphate [cytosol]
   Genes: AAFOLC_08160 or (AAFOLC_12985 and AAFOLC_12990 and AAFOLC_12995 and AAFOLC_13000)

32. Bicarbonate transport via ABC system (periplasm) (BCT1_syn)
   ATP [cytosol] + H2O [cytosol] + Bicarbonate [periplasm] → ADP [cytosol] + H+ [cytosol] + Bicarbonate [cytosol] + Phosphate [cytosol]
   Genes: AAFOLC_11220 and AAFOLC_11225

33. Transport of (r)-3-hydroxybutanoate [extraorganism-cytosol](passive) (BHBtpp)
   (R)-3-Hydroxybutanoate [periplasm] + H+ [periplasm] → (R)-3-Hydroxybutanoate [cytosol] + H+ [cytosol]
   Genes: AAFOLC_12885

34. Calcium transport via ABC system (periplasm) (CA2abcpp), EC 3.6.3.8
   ATP [cytosol] + Calcium [periplasm] + H2O [cytosol] → ADP [cytosol] + Calcium [cytosol] + H+ [cytosol] + Phosphate [cytosol]
   Genes: AAFOLC_10105 or AAFOLC_10180

35. Cadmium (Cd+2) transport out via proton antiport (periplasm) (CD2t4pp)
   Cadmium [cytosol] + H+ [periplasm] + Potassium [periplasm] → Cadmium [periplasm] + H+ [cytosol] + Potassium [cytosol]
   Genes: AAFOLC_10360 or AAFOLC_10860

36. L-Cysteinylglycine (Cys-Gly) transport via ABC system (periplasm) (CGLYabcpp)
   ATP [cytosol] + Cys Gly [periplasm] + H2O [cytosol] → ADP [cytosol] + Cys Gly [cytosol] + H+ [cytosol] + Phosphate [cytosol]
   Genes: (AAFOLC_10560 and AAFOLC_10565) or (AAFOLC_10560 and AAFOLC_10565 and AAFOLC_17460) or (AAFOLC_10560 and AAFOLC_10570 and AAFOLC_17460)

37. Chitobiose transport via PEP:Pyr PTS (periplasm) (CHTBSptspp)
   N,N'-diacetylchitobiose [periplasm] + Phosphoenolpyruvate [cytosol] → Diacetylchitobiose-6-phosphate [cytosol] + Pyruvate [cytosol]
   Genes: AAFOLC_03625

38. Cinnamic acid transport  diffusion  periplasm (CINNMtpp)
   Trans-Cinnamate [cytosol] ⇌ Trans-Cinnamate [periplasm]

39. Chloramphenicol transport via diffusion  periplasm to cytosol (CMt2ppi)
   Chloramphenicol [periplasm] → Chloramphenicol [cytosol]

40. CO2 transporter via diffusion (periplasm) (CO2tpp)
   CO2 [periplasm] ⇌ CO2 [cytosol]
   Genes: none (spontaneous)

41. Cobalt transport out via proton antiporter (periplasm) (COBALTt4pp)
   Co2+ [cytosol] + H+ [periplasm] + Potassium [periplasm] → Co2+ [periplasm] + H+ [cytosol] + Potassium [cytosol]
   Genes: AAFOLC_10360 or AAFOLC_10860

42. L-carnitine transport via ABC system (periplasm) (CRNabcpp)
   ATP [cytosol] + L-Carnitine [periplasm] + H2O [cytosol] → ADP [cytosol] + L-Carnitine [cytosol] + H+ [cytosol] + Phosphate [cytosol]
   Genes: AAFOLC_16870

43. L-carnitine outward transport (H+ antiport) (CRNt2rpp)
   L-Carnitine [periplasm] + H+ [periplasm] → L-Carnitine [cytosol] + H+ [cytosol]
   Genes: AAFOLC_21075

44. Crotonobetaine transport via ABC system (periplasm) (CTBTabcpp)
   ATP [cytosol] + Crotonobetaine [periplasm] + H2O [cytosol] → ADP [cytosol] + Crotonobetaine [cytosol] + H+ [cytosol] + Phosphate [cytosol]
   Genes: AAFOLC_16870

45. Cronobetaine outward transport (H+ antiport) (CTBTt2rpp)
   Crotonobetaine [periplasm] + H+ [periplasm] ⇌ Crotonobetaine [cytosol] + H+ [cytosol]
   Genes: AAFOLC_21075

46. Copper transport via ABC system (periplasm) (CUabcpp), EC 3.6.3.4
   ATP [cytosol] + Copper [periplasm] + H2O [cytosol] → ADP [cytosol] + Copper [cytosol] + H+ [cytosol] + Phosphate [cytosol]
   Genes: AAFOLC_00825 or AAFOLC_06590

47. Cyanate transport via proton symport  periplasm (CYANt2pp)
   Hydrogen cyanide [periplasm] + H+ [periplasm] → Hydrogen cyanide [cytosol] + H+ [cytosol]

48. Cyanate transport via proton symport (periplasm) (CYNTt2pp)
   Cyanate [periplasm] + H+ [periplasm] → Cyanate [cytosol] + H+ [cytosol]

49. Co transport via diffusion (periplasm to cytosol) (Cotpp)
   Carbon monoxide [periplasm] ⇌ Carbon monoxide [cytosol]
   Genes: none (spontaneous)

50. D-alanine transport via ABC peptide transporter (DALAabcpp)
   D-Alanine [periplasm] + ATP [cytosol] + H2O [cytosol] → ADP [cytosol] + D-Alanine [cytosol] + H+ [cytosol] + Phosphate [cytosol]
   Genes: AAFOLC_12280 and AAFOLC_13220 and AAFOLC_13235 and AAFOLC_13240 and AAFOLC_13250

51. D tyrosine reversible transport via proton symport  periplasm (DTYRt2rpp)
   H+ [periplasm] + D Tyrosine [periplasm] → H+ [cytosol] + D Tyrosine [cytosol]

52. 1-deoxy-d-xyluose transport (DXYLUDtpp)
   1-deoxy-D-xylulose [periplasm] + H+ [periplasm] → 1-deoxy-D-xylulose [cytosol] + H+ [cytosol]

53. Ethanol reversible transport via diffusion (periplasm) (ETOHtrpp)
   Ethanol [periplasm] ⇌ Ethanol [cytosol]
   Genes: none (spontaneous)

54. Fatty-acid--CoA ligase (pentanoate / valerate transport via vectoral Co-A coupling) (FACOAL50t2pp)
   ATP [cytosol] + Coenzyme A [cytosol] + H+ [periplasm] + Pentanoate [periplasm] → AMP [cytosol] + H+ [cytosol] + Diphosphate [cytosol] + Pentanoyl-CoA [cytosol]
   Genes: AAFOLC_02280

55. Iron(II) transport out via antiport (periplasm) (FE2t4pp)
   Fe2+ [cytosol] + H+ [periplasm] + Potassium [periplasm] → Fe2+ [periplasm] + H+ [cytosol] + Potassium [cytosol]
   Genes: AAFOLC_10360

56. Enterochelin transport2 via ABC system periplasm (FEENTER2tpp)
   ATP [cytosol] + Enterochelin [cytosol] + H2O [cytosol] → ADP [cytosol] + Enterochelin [periplasm] + H+ [cytosol] + Phosphate [cytosol]
   Genes: AAFOLC_18485

57. Enterochelin transport (secretion) (FEENTERtpp)
   Enterochelin [cytosol] + H+ [periplasm] → Enterochelin [periplasm] + H+ [cytosol]
   Genes: AAFOLC_14300

58. Formamide transport (FOAMtrpp)
   Formamide [cytosol] ⇌ Formamide [periplasm]

59. Fructose transport via PEP:Pyr PTS (f6p generating) (periplasm) (FRUpts2pp)
   D-Fructose [periplasm] + Phosphoenolpyruvate [cytosol] → D-Fructose 6-phosphate [cytosol] + Pyruvate [cytosol]
   Genes: AAFOLC_03625

60. D-fructose transport via PEP:Pyr PTS (periplasm) (FRUptspp)
   D-Fructose [periplasm] + Phosphoenolpyruvate [cytosol] → D-Fructose 1-phosphate [cytosol] + Pyruvate [cytosol]
   Genes: AAFOLC_03625

61. Sn-glycerol-3-phosphoethanolamine transport via ABC system (periplasm) (G3PEabcpp)
   ATP [cytosol] + Sn-Glycero-3-phosphoethanolamine [periplasm] + H2O [cytosol] → ADP [cytosol] + Sn-Glycero-3-phosphoethanolamine [cytosol] + H+ [cytosol] + Phosphate [cytosol]
   Genes: AAFOLC_20350

62. Sn-glycerol-3-phosphoglycerol transport via ABC system (periplasm) (G3PGabcpp)
   ATP [cytosol] + Glycerophosphoglycerol [periplasm] + H2O [cytosol] → ADP [cytosol] + Glycerophosphoglycerol [cytosol] + H+ [cytosol] + Phosphate [cytosol]
   Genes: AAFOLC_20350

63. D-galactose transport in via proton symport (periplasm) (GALt2pp)
   D-Galactose [periplasm] + H+ [periplasm] → D-Galactose [cytosol] + H+ [cytosol]
   Genes: AAFOLC_10600

64. D-glucuronate transport via proton symport, reversible (periplasm) (GLCURt2rpp)
   D-Glucuronate [periplasm] + H+ [periplasm] → D-Glucuronate [cytosol] + H+ [cytosol]
   Genes: AAFOLC_20175

65. D-glucose transport via ABC system (periplasm) (GLCabcpp), EC 3.6.3.17
   ATP [cytosol] + D-Glucose [periplasm] + H2O [cytosol] → ADP [cytosol] + D-Glucose [cytosol] + H+ [cytosol] + Phosphate [cytosol]
   Genes: AAFOLC_20350

66. D-glucose transport via PEP:Pyr PTS (periplasm) (GLCptspp)
   D-Glucose [periplasm] + Phosphoenolpyruvate [cytosol] → D-Glucose 6-phosphate [cytosol] + Pyruvate [cytosol]
   Genes: AAFOLC_03625

67. D-glucose transport in via proton symport (periplasm) (GLCt2pp)
   D-Glucose [periplasm] + H+ [periplasm] → D-Glucose [cytosol] + H+ [cytosol]
   Genes: AAFOLC_10600

68. L-glutamine transport via ABC system (periplasm) (GLNabcpp), EC 3.6.3.21
   ATP [cytosol] + L-Glutamine [periplasm] + H2O [cytosol] → ADP [cytosol] + L-Glutamine [cytosol] + H+ [cytosol] + Phosphate [cytosol]
   Genes: AAFOLC_11340 or (AAFOLC_05570 and AAFOLC_11340) or (AAFOLC_08160 and AAFOLC_08170) or (AAFOLC_08170 and AAFOLC_11340)

69. L-glutamate transport via ABC system (periplasm) (GLUabcpp), EC 3.6.3.21
   ATP [cytosol] + L-Glutamate [periplasm] + H2O [cytosol] → ADP [cytosol] + L-Glutamate [cytosol] + H+ [cytosol] + Phosphate [cytosol]
   Genes: AAFOLC_08160 or (AAFOLC_12985 and AAFOLC_12990 and AAFOLC_12995 and AAFOLC_13000)

70. L-glutamate transport via proton symport, reversible (periplasm) (GLUt2rpp)
   L-Glutamate [periplasm] + H+ [periplasm] → L-Glutamate [cytosol] + H+ [cytosol]
   Genes: AAFOLC_14005 and AAFOLC_14010

71. Na+/glutamate symport (periplasm) (GLUt4pp)
   L-Glutamate [periplasm] + Sodium [periplasm] → L-Glutamate [cytosol] + Sodium [cytosol]
   Genes: AAFOLC_12895 or (AAFOLC_14005 and AAFOLC_14010)

72. Sn-Glycerol 2-phosphate transport via ABC system (periplasm) (GLYC2Pabcpp)
   ATP [cytosol] + Glycerol 2-phosphate [periplasm] + H2O [cytosol] → ADP [cytosol] + Glycerol 2-phosphate [cytosol] + H+ [cytosol] + Phosphate [cytosol]
   Genes: AAFOLC_20350

73. Sn-Glycerol 3-phosphate transport via ABC system (periplasm) (GLYC3Pabcpp), EC 3.6.3.20
   ATP [cytosol] + Glycerol 3-phosphate [periplasm] + H2O [cytosol] → ADP [cytosol] + Glycerol 3-phosphate [cytosol] + H+ [cytosol] + Phosphate [cytosol]
   Genes: AAFOLC_20350

74. Glycolate transport via sodium symport (periplasm) (GLYCLTt4pp)
   Glycolate [periplasm] + Sodium [periplasm] → Glycolate [cytosol] + Sodium [cytosol]
   Genes: AAFOLC_02220

75. Glycerol transport via channel (periplasm) (GLYCtpp)
   Glycerol [cytosol] ⇌ Glycerol [periplasm]
   Genes: none (spontaneous)

76. Guanine transport in via proton symport (periplasm) (GUAt2pp)
   Guanine [periplasm] + H+ [periplasm] → Guanine [cytosol] + H+ [cytosol]
   Genes: AAFOLC_18135

77. H2O transport via diffusion (periplasm) (H2Otpp)
   H2O [periplasm] ⇌ H2O [cytosol]
   Genes: AAFOLC_01390 (can also be spontaneous)

78. Hydrogen transport diffusion (periplasm) (H2tpp)
   Hydrogen [periplasm] ⇌ Hydrogen [cytosol]
   Genes: (AAFOLC_17895 and AAFOLC_17900 and AAFOLC_17905 and AAFOLC_17910) (can also be spontaneous)

79. S 3 Hydroxyacetylthio acid transport diffusion C40   periplasm (HAT40tpp)
   3 Hydroxy 4 acetylthiobutanoic acid [periplasm] ⇌ 3 Hydroxy 4 acetylthiobutanoic acid [cytosol]

80. Mercury  Hg2  transport via diffusion  periplasm to cytoplasm (HG2tppi)
   Mercury charged 2 [periplasm] → Mercury charged 2 [cytosol]

81. L-histidine transport via ABC system (periplasm) (HISabcpp), EC 3.6.3.21
   ATP [cytosol] + H2O [cytosol] + L-Histidine [periplasm] → ADP [cytosol] + H+ [cytosol] + L-Histidine [cytosol] + Phosphate [cytosol]
   Genes: AAFOLC_08160 or (AAFOLC_12985 and AAFOLC_12990 and AAFOLC_12995 and AAFOLC_13000) or (AAFOLC_05885 and AAFOLC_05895 and AAFOLC_05900 and AAFOLC_05910 and AAFOLC_11090)

82. H+/K+ gastric/non-gastric P-ATPase and ABC ATPase (periplasm) (HKtpp), EC 3.6.3.10, 3.6.3.12
   ATP [cytosol] + H2O [cytosol] + Potassium [periplasm] → ADP [cytosol] + H+ [periplasm] + Potassium [cytosol] + Phosphate [cytosol]
   Genes: AAFOLC_19085

83. Citrate transport via sodium symport  periplasm (ICITt4pp)
   Isocitrate [periplasm] + Sodium [periplasm] → Isocitrate [cytosol] + Sodium [cytosol]
   Genes: AAFOLC_20075

84. Isocitrate transport periplasm (ICITtupp)
   Isocitrate [periplasm] → Isocitrate [cytosol]
   Genes: AAFOLC_20075

85. L-isoleucine transport via ABC system (periplasm) (ILEabcpp)
   ATP [cytosol] + H2O [cytosol] + L-Isoleucine [periplasm] → ADP [cytosol] + H+ [cytosol] + L-Isoleucine [cytosol] + Phosphate [cytosol]
   Genes: (AAFOLC_13235 and AAFOLC_13240 and AAFOLC_13245) or (AAFOLC_12985 and AAFOLC_12990 and AAFOLC_12995 and AAFOLC_13000) or (AAFOLC_13235 and AAFOLC_13240 and AAFOLC_13245 and AAFOLC_13250) or (AAFOLC_11045 and AAFOLC_11050 and AAFOLC_11120 and AAFOLC_11125 and AAFOLC_11130) or (AAFOLC_11140 and AAFOLC_13235 and AAFOLC_13240 and AAFOLC_13245 and AAFOLC_13250) or (AAFOLC_12280 and AAFOLC_13220 and AAFOLC_13235 and AAFOLC_13240 and AAFOLC_13250)

86. Indole transport via proton symport, irreversible (periplasm) (INDOLEt2pp)
   H+ [periplasm] + Indole [periplasm] → H+ [cytosol] + Indole [cytosol]
   Genes: AAFOLC_08680 or AAFOLC_09435 or AAFOLC_19640 or (AAFOLC_08680 and AAFOLC_09435) or (AAFOLC_08680 and AAFOLC_19640)

87. KDO(2)-lipid IV A transport via ABC system (periplasm) (K2L4Aabcpp)
   ATP [cytosol] + H2O [cytosol] + KDO(2)-lipid IV(A) [cytosol] → ADP [cytosol] + H+ [cytosol] + KDO(2)-lipid IV(A) [periplasm] + Phosphate [cytosol]
   Genes: AAFOLC_06815 or AAFOLC_13740 or AAFOLC_18315

88. Lactose transport via proton aniport (periplasm) (LCTSt3ipp)
   H+ [periplasm] + Lactose [cytosol] → H+ [cytosol] + Lactose [periplasm]
   Genes: AAFOLC_18690

89. L-leucine transport via ABC system (periplasm) (LEUabcpp)
   ATP [cytosol] + H2O [cytosol] + L-Leucine [periplasm] → ADP [cytosol] + H+ [cytosol] + L-Leucine [cytosol] + Phosphate [cytosol]
   Genes: (AAFOLC_13235 and AAFOLC_13240 and AAFOLC_13245) or (AAFOLC_12290 and AAFOLC_13235 and AAFOLC_13240 and AAFOLC_13245) or (AAFOLC_12985 and AAFOLC_12990 and AAFOLC_12995 and AAFOLC_13000) or (AAFOLC_13235 and AAFOLC_13240 and AAFOLC_13245 and AAFOLC_13250) or (AAFOLC_05885 and AAFOLC_05895 and AAFOLC_05900 and AAFOLC_05910 and AAFOLC_11090) or (AAFOLC_11045 and AAFOLC_11050 and AAFOLC_11120 and AAFOLC_11125 and AAFOLC_11130) or (AAFOLC_11140 and AAFOLC_13235 and AAFOLC_13240 and AAFOLC_13245 and AAFOLC_13250) or (AAFOLC_12280 and AAFOLC_13220 and AAFOLC_13235 and AAFOLC_13240 and AAFOLC_13250) or (AAFOLC_12290 and AAFOLC_13235 and AAFOLC_13240 and AAFOLC_13245 and AAFOLC_13250)

90. Maltohexaose transport via ABC system (periplasm) (MALTHXabcpp)
   ATP [cytosol] + H2O [cytosol] + Maltohexaose [periplasm] → ADP [cytosol] + H+ [cytosol] + Maltohexaose [cytosol] + Phosphate [cytosol]
   Genes: AAFOLC_00285 or AAFOLC_20350

91. Maltose transport via ABC system (periplasm) (MALTabcpp), EC 3.6.3.19
   ATP [cytosol] + H2O [cytosol] + Maltose [periplasm] → ADP [cytosol] + H+ [cytosol] + Maltose [cytosol] + Phosphate [cytosol]
   Genes: AAFOLC_00285 or AAFOLC_20350

92. Maltose transport via PEP:Pyr PTS (periplasm) (MALTptspp)
   Maltose [periplasm] + Phosphoenolpyruvate [cytosol] → Maltose 6'-phosphate [cytosol] + Pyruvate [cytosol]
   Genes: AAFOLC_03625

93. D-mannose transport via PEP:Pyr PTS (periplasm) (MANptspp)
   D-Mannose [periplasm] + Phosphoenolpyruvate [cytosol] → D-Mannose 6-phosphate [cytosol] + Pyruvate [cytosol]
   Genes: AAFOLC_03625

94. Cytosine transport in via proton symport  periplasm (MCSNtpp)
   5-Methylcytosine [periplasm] + H+ [periplasm] → 5-Methylcytosine [cytosol] + H+ [cytosol]

95. Melibiose transport in via antiport (periplasm) (MELIBt3ipp)
   H+ [periplasm] + Melibiose [cytosol] → H+ [cytosol] + Melibiose [periplasm]
   Genes: AAFOLC_18690

96. Magnesium transport in via proton symport (periplasm) (MGt2pp)
   H+ [periplasm] + Magnesium [periplasm] → H+ [cytosol] + Magnesium [cytosol]
   Genes: AAFOLC_09525

97. Manganese (Mn+2) transport in via proton symport (periplasm) (MNt2pp)
   H+ [periplasm] + Manganese [periplasm] → H+ [cytosol] + Manganese [cytosol]
   Genes: AAFOLC_04380 or (AAFOLC_10995 and AAFOLC_11005)

98. Passive diffusion (M_XYLtpp)
   M-Xylene [periplasm] ⇌ M-Xylene [cytosol]

99. Ammonia transport out via proton antiport (NH4t3pp)
   H+ [periplasm] + Ammonium [cytosol] → H+ [cytosol] + Ammonium [periplasm]
   Genes: AAFOLC_12935

100. Nickel transport out via antiport (periplasm) (NI2t4pp)
   H+ [periplasm] + Potassium [periplasm] + Nickel [cytosol] → H+ [cytosol] + Potassium [cytosol] + Nickel [periplasm]
   Genes: AAFOLC_10360 or AAFOLC_10860

101. Nitrate transport via ABC system (periplasm) (NO3abcpp), EC 3.6.3.26
   ATP [cytosol] + H2O [cytosol] + Nitrate [periplasm] → ADP [cytosol] + H+ [cytosol] + Nitrate [cytosol] + Phosphate [cytosol]
   Genes: (AAFOLC_00310 and AAFOLC_00315 and AAFOLC_11225) or (AAFOLC_00310 and AAFOLC_07510 and AAFOLC_11225) or (AAFOLC_00315 and AAFOLC_07505 and AAFOLC_11225) or (AAFOLC_07505 and AAFOLC_07510 and AAFOLC_11225) or (AAFOLC_10120 and AAFOLC_10125 and AAFOLC_10130) or (AAFOLC_00310 and AAFOLC_00315 and AAFOLC_08645 and AAFOLC_11225) or (AAFOLC_00310 and AAFOLC_07510 and AAFOLC_08645 and AAFOLC_11225) or (AAFOLC_00315 and AAFOLC_07505 and AAFOLC_08645 and AAFOLC_11225) or (AAFOLC_07505 and AAFOLC_07510 and AAFOLC_08645 and AAFOLC_11225)

102. Ornithine transport via ABC system (periplasm) (ORNabcpp), EC 3.6.3.21
   ATP [cytosol] + H2O [cytosol] + Ornithine [periplasm] → ADP [cytosol] + H+ [cytosol] + Ornithine [cytosol] + Phosphate [cytosol]
   Genes: AAFOLC_08160

103. Oxalate:Formate antiporter (periplasm) (OXFOt4pp)
   Formate [cytosol] + Oxalate [periplasm] ⇌ Formate [periplasm] + Oxalate [cytosol]
   Genes: AAFOLC_08135

104. Phosphatidate transport via ABC system (n-C12:0, periplasm) (PA120abcpp)
   ATP [cytosol] + H2O [cytosol] + 1,2-didodecanoyl-sn-glycerol 3-phosphate [cytosol] → ADP [cytosol] + H+ [cytosol] + 1,2-didodecanoyl-sn-glycerol 3-phosphate [periplasm] + Phosphate [cytosol]
   Genes: AAFOLC_00925 or AAFOLC_06815 or AAFOLC_13740 or AAFOLC_18315

105. Phosphatidate transport via ABC system (n-C14:0, periplasm) (PA140abcpp)
   ATP [cytosol] + H2O [cytosol] + 1,2-ditetradecanoyl-sn-glycerol 3-phosphate [cytosol] → ADP [cytosol] + H+ [cytosol] + 1,2-ditetradecanoyl-sn-glycerol 3-phosphate [periplasm] + Phosphate [cytosol]
   Genes: AAFOLC_06815 or AAFOLC_13740 or AAFOLC_18315

106. Phosphatidate transport via ABC system (n-C14:1, periplasm) (PA141abcpp)
   ATP [cytosol] + H2O [cytosol] + 1,2-ditetradec-7-enoyl-sn-glycerol 3-phosphate [cytosol] → ADP [cytosol] + H+ [cytosol] + 1,2-ditetradec-7-enoyl-sn-glycerol 3-phosphate [periplasm] + Phosphate [cytosol]
   Genes: AAFOLC_06815 or AAFOLC_13740 or AAFOLC_18315

107. Phosphatidate transport via ABC system (n-C16:0, periplasm) (PA160abcpp)
   ATP [cytosol] + H2O [cytosol] + 1,2-dihexadecanoyl-sn-glycerol 3-phosphate [cytosol] → ADP [cytosol] + H+ [cytosol] + 1,2-dihexadecanoyl-sn-glycerol 3-phosphate [periplasm] + Phosphate [cytosol]
   Genes: AAFOLC_00925 or AAFOLC_06815 or AAFOLC_13740 or AAFOLC_18315